Fatty acid degradation - Neisseria meningitidis H44/76 (serogroup B)
KEGG pathway nmh00071
Organism: Neisseria meningitidis H44/76 (serogroup B) (Prokaryotes > Bacteria > Betaproteobacteria > Neisseria)
Projected from a reference pathway through KEGG orthologs, so not all of it need apply to this organism.
Class: Metabolism > Lipid metabolism

Reactions:
  Hexadecanoic acid <=> Palmitoyl-CoA. ATP + Hexadecanoic acid + CoA <=> AMP + Palmitoyl-CoA + Diphosphate (R01280, EC 6.2.1.3). Catalysed by long-chain-fatty-acid---CoA ligase: NMBH4476_0676, NMBH4476_0937.
  Primary alcohol <=> Aldehyde. Primary alcohol + NAD+ <=> Aldehyde + NADH + H+ (R00623, EC 1.1.1.1). Catalysed by S-(hydroxymethyl)glutathione dehydrogenase / alcohol dehydrogenase: NMBH4476_0910; alcohol dehydrogenase, propanol-preferring: NMBH4476_1644.

Modules complete in this genome:
  beta-Oxidation, acyl-CoA synthesis (M00086)
